One subsystem of AGORA2 Streptococcus mutans U138, a genome-scale metabolic model of Streptococcus mutans U138, version 2.01: 21 reactions.

1. oxidoreductase, EC 1.14.13.-
   2-Octaprenyl-3-methyl-6-methoxy-1,4-benzoquinone + NADPH + O2 -> H2O + NADP+ + 2-Octaprenyl-3-methyl-5-hydroxy-6-methoxy-1,4-benzoquinone  (cytosol)

2. 3-demethylubiquinone-9 3-o-methyltransferase, EC 2.1.1.64
   S-Adenosyl-L-methionine + 2-Octaprenyl-3-methyl-5-hydroxy-6-methoxy-1,4-benzoquinone <-> S-Adenosyl-L-homocysteine + Ubiquinone-8  (cytosol)

3. S-adenosylmethione:2-demthylmenaquinone methyltransferase (menaquinone 7), reversed, EC 2.1.1.163
   S-Adenosyl-L-homocysteine + H+ + Menaquinone 7 -> 2-Demethylmenaquinone 7 + S-Adenosyl-L-methionine  (cytosol)

4. 1,4-dihydroxy-2-naphthoate polyprenyltransferase, EC 2.5.1.74
   2-Demethylmenaquinone 7 + CO2 + NADH + Diphosphate -> 1,4-Dihydroxy-2-naphthoate + all-trans-Heptaprenyl diphosphate + NAD+  (cytosol)

5. 1,4-dihydroxy-2-naphthoate octaprenyltransferase, EC 2.5.1.74
   1,4-Dihydroxy-2-naphthoate + H+ + all-trans-Octaprenyl diphosphate -> 2-Demethylmenaquinol 8 + CO2 + Diphosphate  (cytosol)

6. S-adenosylmethione:2-demthylmenaquinone methyltransferase (menaquinone 8)
   2-Demethylmenaquinone 8 + S-Adenosyl-L-methionine -> S-Adenosyl-L-homocysteine + H+ + Menaquinone 8  (cytosol)

7. 3-Dimethylubiquinonol 3-methyltransferase, EC 2.1.1.64
   2-Octaprenyl-3-methyl-5-hydroxy-6-methoxy-1,4-benzoquinol + S-Adenosyl-L-methionine -> S-Adenosyl-L-homocysteine + H+ + Ubiquinol-8  (cytosol)

8. 2-octaprenyl-6-hydroxyphenol methylase, EC 2.1.1.222, 2.1.1.64
   2-Octaprenyl-6-hydroxyphenol + S-Adenosyl-L-methionine -> 2-Octaprenyl-6-methoxyphenol + S-Adenosyl-L-homocysteine + H+  (cytosol)

9. 2-octaprenyl-6-methoxyphenol hydroxylase, EC 1.14.13.-
   2-Octaprenyl-6-methoxyphenol + O2 -> 2-Octaprenyl-6-methoxy-1,4-benzoquinone + H2O  (cytosol)

10. 2-octaprenyl-6-methoxyphenol hydroxylase (anaerobic), EC 1.14.13.-
   2-Octaprenyl-6-methoxyphenol + 2 ATP + 3 H2O + NAD+ -> 2-Octaprenyl-6-methoxy-1,4-benzoquinol + 2 ADP + 3 H+ + NADH + 2 phosphate  (cytosol)

11. 2-Octaprenyl-6-methoxy-benzoquinol methylase, EC 2.1.1.201
   2-Octaprenyl-6-methoxy-1,4-benzoquinol + S-Adenosyl-L-methionine -> 2-Octaprenyl-3-methyl-6-methoxy- 1,4-benzoquinol + S-Adenosyl-L-homocysteine + H+  (cytosol)

12. 2-Octaprenyl-3-methyl-6-methoxy-1,4-benzoquinol hydroxylase (anaerobic), EC 1.14.13.-
   2-Octaprenyl-3-methyl-6-methoxy- 1,4-benzoquinol + 2 ATP + 3 H2O + NAD+ -> 2-Octaprenyl-3-methyl-5-hydroxy-6-methoxy-1,4-benzoquinol + 2 ADP + 3 H+ + NADH + 2 phosphate  (cytosol)

13. Chorismate pyruvate lyase, EC 4.1.3.40
   chorismate -> 4-hydroxybenzoate + Pyruvate  (cytosol)

14. Hydroxybenzoate octaprenyltransferase, EC 2.5.1.39
   4-hydroxybenzoate + all-trans-Octaprenyl diphosphate -> 3-Octaprenyl-4-hydroxybenzoate + Diphosphate  (cytosol)

15. Octaprenyl-hydroxybenzoate decarboxylase, EC 4.1.1.-
   3-Octaprenyl-4-hydroxybenzoate + H+ -> 2-Octaprenylphenol + CO2  (cytosol)

16. 2-Octaprenylphenol hydroxylase (anaerobic)
   2-Octaprenylphenol + 2 ATP + 3 H2O + NAD+ -> 2-Octaprenyl-6-hydroxyphenol + 2 ADP + 3 H+ + NADH + 2 phosphate  (cytosol)

17. 2 succinyl 6 hydroxy 2 4 cyclohexadiene 1 carboxylate synthase, EC 4.2.99.20, 2.2.1.9
   2-Oxoglutarate + H+ + Isochorismate <-> 2-Succinyl-6-hydroxy-2,4-cyclohexadiene-1-carboxylate + CO2 + Pyruvate  (cytosol)

18. O-succinylbenzoate-CoA synthase, EC 4.2.1.-
   2-Succinyl-6-hydroxy-2,4-cyclohexadiene-1-carboxylate -> H2O + o-Succinylbenzoate  (cytosol)

19. o-succinylbenzoate-CoA ligase, EC 6.2.1.26
   ATP + CoA + o-Succinylbenzoate -> AMP + Diphosphate + O-Succinylbenzoyl-CoA  (cytosol)

20. naphthoate synthase, EC 4.1.3.36
   O-Succinylbenzoyl-CoA -> CoA + 1,4-Dihydroxy-2-naphthoate  (cytosol)

21. isochorismate synthase, EC 5.4.99.6
   chorismate <-> Isochorismate  (cytosol)

Subsystem: Ubiquinone and other terpenoid-quinone biosynthesis